Automatic model generated with PRIAM (SantosRAC/UNICAMP_RACSMaster): Carotenoid biosynthesis
Organism: an organism or community that the file does not name
8 reactions and 7 genes.
The model file names no subsystems; reactions are grouped by the subsystem or pathway that their identifiers have in BiGG, VMH, KEGG or MetaCyc, so a group may be only a fragment of its pathway.

reaction | equation | compartment | EC | gene rule | PMID
R09783: 4'-apo-beta,psi-carotenal:NAD+ oxidoreductase | 4'-Apo-beta,psi-caroten-4'-al + NAD+ + H2O → Neurosporaxanthin + NADH + 2 H+ | UNK_COMP | - | evm_model_KI545866_1_31 | -
R04800: Neurosporene, hydrogen-donor:oxygen oxidoreductase | Oxygen + Reduced acceptor + all-trans-Neurosporene ⇌ Lycopene + Acceptor + 2 H2O | UNK_COMP | - | (evm_model_KI545855_1_93) or (evm_model_KI545884_1_50) or (evm_model_KI545852_1_18) or (evm_model_KI545873_1_345) | -
R05341: rxn03646 | Lycopene ⇌ gamma-Carotene | UNK_COMP | - | evm_model_KI545865_1_20 | -
R03824: rxn11574 | gamma-Carotene ⇌ beta-Carotene | UNK_COMP | - | evm_model_KI545865_1_20 | -
R02065: Geranylgeranyl-diphosphate:geranylgeranyl-diphosphate | 2 Geranylgeranyl diphosphate ⇌ Prephytoene diphosphate + Diphosphate | UNK_COMP | - | evm_model_KI545865_1_20 or evm_model_KI545884_1_257 | -
R04218: prephytoene diphosphate:geranylgeranyl-diphosphate | Prephytoene diphosphate ⇌ 15-cis-Phytoene + Diphosphate | UNK_COMP | - | evm_model_KI545865_1_20 | -
R04801: rxn11625 | all-trans-Neurosporene → beta-Zeacarotene | UNK_COMP | - | evm_model_KI545865_1_20 | -
R07856: rxn07646 | beta-Zeacarotene → 7,8-Dihydro-beta-carotene | UNK_COMP | - | evm_model_KI545865_1_20 | -